Cardiolipin Biosynthesis CL(18:1(9Z)/18:0/18:0/16:0) (SMP0291887)

Organism: Mus musculus
Category: Metabolite Pathway / Metabolic

Summary
Cardiolipin (CL) is an important component of the inner mitochondrial membrane where it constitutes about 20% of the total lipid composition. It is essential for the optimal function of numerous enzymes that are involved in mitochondrial energy metabolism (Wikipedia). Cardiolipin biosynthesis occurs mainly in the mitochondria, but there also exists an alternative synthesis route for CDP-diacylglycerol that takes place in the endoplasmic reticulum. This second route may supplement this pathway. All membrane-localized enzymes are coloured dark green in the image. First, dihydroxyacetone phosphate (or glycerone phosphate) from glycolysis is used by the cytosolic enzyme glycerol-3-phosphate dehydrogenase [NAD(+)] to synthesize sn-glycerol 3-phosphate. Second, the mitochondrial outer membrane enzyme glycerol-3-phosphate acyltransferase esterifies an acyl-group to the sn-1 position of sn-glycerol 3-phosphate to form 1-acyl-sn-glycerol 3-phosphate (lysophosphatidic acid or LPA). Third, the enzyme 1-acyl-sn-glycerol-3-phosphate acyltransferase converts LPA into phosphatidic acid (PA or 1,2-diacyl-sn-glycerol 3-phosphate) by esterifying an acyl-group to the sn-2 position of the glycerol backbone. PA is then transferred to the inner mitochondrial membrane to continue cardiolipin synthesis. Fourth, magnesium-dependent phosphatidate cytidylyltransferase catalyzes the conversion of PA into CDP-diacylglycerol. Fifth, CDP-diacylglycerol--glycerol-3-phosphate 3-phosphatidyltransferase synthesizes phosphatidylglycerophosphate (PGP). Sixth, phosphatidylglycerophosphatase and protein-tyrosine phosphatase dephosphorylates PGP to form phosphatidylglycerol (PG). Last, cardiolipin synthase catalyzes the synthesis of cardiolipin by transferring a phosphatidyl group from a second CDP-diacylglycerol to PG. It requires a divalent metal cation cofactor.

Reactions among these elements
1. Dihydroxyacetone phosphate + NADH => Glycerol 3-phosphate + NAD; catalysed by Glycerol-3-phosphate dehydrogenase [NAD(+)], cytoplasmic (Gpd1)
2. Oleoyl-CoA + Glycerol 3-phosphate => Coenzyme A + LysoPA(18:1(9Z)/0:0); catalysed by Glycerol-3-phosphate acyltransferase (Gpam), glycerol-3-phosphate acyltransferase
3. LysoPA(18:1(9Z)/0:0) + Stearoyl-CoA => PA(18:1(9Z)/18:0) + Coenzyme A; catalysed by 1-Acyl-sn-glycerol-3-phosphate acyltransferase epsilon (Agpat5)
4. Cytidine triphosphate + PA(18:1(9Z)/18:0) => Pyrophosphate + CDP-DG(18:1(9Z)/18:0); catalysed by Phosphatidate cytidylyltransferase 2 (Cds2)
5. CDP-DG(18:1(9Z)/18:0) + Glycerol 3-phosphate => PGP(18:1(9Z)/18:0) + Cytidine monophosphate; catalysed by CDP-diacylglycerol--glycerol-3-phosphate 3-phosphatidyltransferase, mitochondrial (Pgs1)

Proteins
Glycerol-3-phosphate dehydrogenase [NAD(+)], cytoplasmic (Gpd1, P13707); Glycerol-3-phosphate dehydrogenase [NAD(+)], cytoplasmic (Gpd1, Q5DTS5); 1-Acyl-sn-glycerol-3-phosphate acyltransferase epsilon (Agpat5, Q9D1E8); 1-acyl-sn-glycerol-3-phosphate acyltransferase epsilon (Agpat5, Q8CGN6); Phosphatidate cytidylyltransferase 2 (Cds2, Q99L43); Phosphatidate cytidylyltransferase 2 (Cds2, Q6NSU1); CDP-diacylglycerol--glycerol-3-phosphate 3-phosphatidyltransferase, mitochondrial (Pgs1, Q8BHF7); CDP-diacylglycerol--glycerol-3-phosphate 3-phosphatidyltransferase, mitochondrial (Pgs1, Q8R4R7); Phosphatidylglycerophosphatase and protein-tyrosine phosphatase 1 (Ptpmt1, Q66GT5); Phosphatidylglycerophosphatase and protein-tyrosine phosphatase 1 (Ptpmt1, Q9D622); Glycerol-3-phosphate acyltransferase; Cardiolipin synthase

Genes in the diagram
Gpam, Crls1

Metabolites
CDP-DG(18:0/16:0); CDP-DG(18:1(9Z)/18:0); Coenzyme A; Cytidine monophosphate; Cytidine triphosphate; Dihydroxyacetone phosphate; Glycerol 3-phosphate; Hydrogen Ion; LysoPA(18:1(9Z)/0:0); NAD; NADH; Oleoyl-CoA; PA(18:1(9Z)/18:0); PG(16:0/16:0); PGP(18:1(9Z)/18:0); Phosphate; Pyrophosphate; Stearoyl-CoA; Water

References
PMID 3027100, PMID 3755721, PMID 3015943, PMID 1721057, PMID 16682971, PMID 16141072